Model Exported from COBRA Toolbox (computer-aided-biotech/iMN22HE): Glutamine Metabolism
Organism: an organism or community that the file does not name
3 reactions and 3 genes.

1. glutamine synthetase (GLNS), EC 6.3.1.2
   Ammonium + L-Glutamate + ATP => H+ + Phosphate + L-Glutamine + ADP  (cytosol)
   Genes: ANME2D_RS00040

2. glutamyl tRNA Gln amidotransferase (GLNTRAT), EC 6.3.5.7
   H2O + ATP + L-Glutamine + L-glutaminyl-tRNA(gln) => H+ + L-Glutamate + Phosphate + ADP + L-Glutaminyl-tRNA  (cytosol)
   Genes: ANME2D_RS08440

3. Glutamyl tRNA synthetase Gln (GLUTRS_Gln_)
   L-Glutamate + ATP + tRNA(Gln) => AMP + Diphosphate + L-glutaminyl-tRNA(gln)  (cytosol)
   Genes: ANME2D_RS05695

Genes: ANME2D_RS00040, ANME2D_RS05695, ANME2D_RS08440